One subsystem of Path2Models BMID000000142241, a genome-scale metabolic model of Leptospirillum ferriphilum (strain ML-04): 5 reactions and 14 genes.
The model assigns no subsystems; reactions are grouped by the KEGG pathway of their KEGG reaction, so a group may be only a fragment of its pathway. Arrows are two-way because the pipeline did not curate directions.

1. L-glutamate 1-carboxy-lyase (4-aminobutanoate-forming), EC 4.1.1.15, 4.1.1.19
   H(+) + L-glutamate <=> CO(2) + 4-aminobutanoate  (intracellular)
   Genes: LFML04_0731

2. pyruvate:ferredoxin 2-oxidoreductase (CoA-acetylating), EC 1.2.7.-, 1.2.7.1
   H(+) + CO(2) + reduced ferredoxin + acetyl-CoA(4-) <=> CoA + oxidized ferredoxin + pyruvate  (intracellular)
   Genes: LFML04_2416 or LFML04_2417 or LFML04_2418 or LFML04_2422 or LFML04_2423 or LFML04_2424 or LFML04_0159 or LFML04_1324 or LFML04_1773 or LFML04_1774

3. pyruvate:pyruvate acetaldehydetransferase (decarboxylating), EC 2.2.1.6, 4.1.3.18
   H(+) + 2 pyruvate <=> CO(2) + 2-acetyllactate  (intracellular)
   Genes: LFML04_2536 or LFML04_2537

4. Acetyl-CoA:formate C-acetyltransferase, EC 1.97.1.4, 2.3.1.54
   CoA + pyruvate <=> acetyl-CoA(4-) + formate  (intracellular)
   Genes: LFML04_0159 or LFML04_1324 or LFML04_1773 or LFML04_1774 or LFML04_2416 or LFML04_2417 or LFML04_2418 or LFML04_2422 or LFML04_2423 or LFML04_2424

5. Succinate:ubiquinone oxidoreductase, EC 1.3.5.1
   succinate(2-) + Ubiquinone <=> Ubiquinol + fumarate(2-)  (intracellular)
   Genes: LFML04_0824

Genes: LFML04_2416, LFML04_2417, LFML04_2418, LFML04_2422, LFML04_2423, LFML04_2424, LFML04_0159, LFML04_1324, LFML04_1773, LFML04_1774, LFML04_0731, LFML04_2536, LFML04_2537, LFML04_0824

Subsystem: Butanoate metabolism